Pentose phosphate pathway in Acinetobacter baumannii AB5256
Subsystem of AGORA2 Acinetobacter baumannii AB5256, a genome-scale metabolic model of Acinetobacter baumannii AB5256, version 2.01. It holds 16 reactions and 14 genes.

- ATP + 2-deoxy-D-ribose -> 2-deoxy-D-ribose 5-phosphate(2-) + ADP + proton in the cytosol. Deoxyribokinase (EC 2.7.1.15), encoded by H022_RS0114790.
- Sedoheptulose 1,7-bisphosphate <-> Dihydroxyacetone phosphate + D-Erythrose 4-phosphate in the cytosol. Sedoheptulose 1,7-bisphosphate D-glyceraldehyde-3-phosphate-lyase (EC 4.1.2.13), encoded by H022_RS0112345.
- Glyceraldehyde 3-phosphate + Sedoheptulose 7-phosphate <-> D-Erythrose 4-phosphate + D-Fructose 6-phosphate in the cytosol. Transaldolase (EC 2.2.1.2), encoded by 1116235.3.3004_41.peg.
- D-Erythrose 4-phosphate + D-xylulose 5-phosphate(2-) <-> D-Fructose 6-phosphate + Glyceraldehyde 3-phosphate in the cytosol. Transketolase (EC 2.2.1.1), encoded by 1116235.3.1677_44.peg or 1116235.3.1678_43.peg or 1116235.3.2372_42.peg.
- 2-Dehydro-3-deoxy-D-gluconate 6-phosphate <-> Glyceraldehyde 3-phosphate + Pyruvate in the cytosol. 2-dehydro-3-deoxy-D-gluconate-6-phosphate (EC 4.1.2.14), encoded by 1116235.3.1083_1.peg.
- alpha-D-Ribose 5-phosphate + D-xylulose 5-phosphate(2-) <-> Glyceraldehyde 3-phosphate + Sedoheptulose 7-phosphate in the cytosol. Transketolase (EC 2.2.1.1), encoded by 1116235.3.1677_44.peg or 1116235.3.1678_43.peg or 1116235.3.2372_42.peg.
- D-glucose [periplasm] + Water [periplasm] + Ubiquinone-8 [cytosol] -> D-gluconate [periplasm] + proton [periplasm] + Ubiquinol-8 [cytosol]. Glucose dehydrogenase (ubiquinone-8 as acceptor), periplasmatic, no gene assigned.
- ATP + D-gluconate -> 6-Phospho-D-gluconate + ADP + proton in the cytosol. gluconokinase (EC 2.7.1.12), encoded by H022_RS0105790.
- 6-Phospho-D-gluconate -> 2-Dehydro-3-deoxy-D-gluconate 6-phosphate + Water in the cytosol. 6-phosphogluconate dehydratase (EC 4.2.1.12), encoded by 1116235.3.1084_2.peg.
- beta D-glucose + Menaquinone 8 <-> Gluconolactone + Menaquinol 8 in the cytosol. beta-D-Glucose:quinone 1-oxoreductase (menaquinone), encoded by 1116235.3.622_17.peg.
- beta D-glucose + Ubiquinone-8 -> Gluconolactone + Ubiquinol-8 in the cytosol. beta-D-Glucose:quinone 1-oxoreductase (ubiquinone), irreversible, encoded by 1116235.3.622_17.peg.
- alpha-D-Ribose 1-phosphate <-> alpha-D-Ribose 5-phosphate in the cytosol. Phosphopentomutase (EC 5.4.2.-, 5.4.2.2, 5.4.2.7), no gene assigned.
- ATP + alpha-D-Ribose 5-phosphate <-> AMP + proton + 5-Phospho-alpha-D-ribose 1-diphosphate in the cytosol. Phosphoribosylpyrophosphate Synthetase (EC 2.7.6.1), encoded by H022_RS0110905 or H022_RS0108155.
- alpha-D-Ribose 5-phosphate <-> D-ribulose 5-phosphate(2-) in the cytosol. Ribose-5-Phosphate Isomerase (EC 5.3.1.6), encoded by 1116235.3.2815_39.peg.
- D-ribulose 5-phosphate(2-) <-> D-xylulose 5-phosphate(2-) in the cytosol. Ribulose 5-Phosphate 3-Epimerase (EC 5.1.3.1), encoded by H022_RS0107480.
- ATP + D-ribose -> ADP + proton + alpha-D-Ribose 5-phosphate in the cytosol. Ribokinase (EC 2.7.1.15), encoded by H022_RS0114790.